# Naphthalene degradation - Mycobacterium tuberculosis H37Ra
KEGG pathway mra00626
Organism: Mycobacterium tuberculosis H37Ra (Prokaryotes > Bacteria > Actinomycetota > Mycobacterium)
Projected from a reference pathway through KEGG orthologs, so not all of it need apply to this organism.
Class: Metabolism > Xenobiotics biodegradation and metabolism

## Reactions
1-Hydroxymethylnaphthalene => 1-Naphthaldehyde. 1-Hydroxymethylnaphthalene + NAD+ <=> 1-Naphthaldehyde + NADH + H+ (R06917, EC 1.1.1.1). Catalysed by alcohol dehydrogenase: adh (MRA_1542); S-(hydroxymethyl)glutathione dehydrogenase / alcohol dehydrogenase: adhB (MRA_0771); alcohol dehydrogenase, propanol-preferring: adhA (MRA_1873).
(2-Naphthyl)methanol => 2-Naphthaldehyde. (2-Naphthyl)methanol + NAD+ <=> 2-Naphthaldehyde + NADH + H+ (R06927, EC 1.1.1.1). Catalysed by alcohol dehydrogenase: adh; S-(hydroxymethyl)glutathione dehydrogenase / alcohol dehydrogenase: adhB; alcohol dehydrogenase, propanol-preferring: adhA.
